L-isoleucine biosynthesis I (from threonine) in an organism or community that the file does not name
Subsystem of GCA_001729785.1 (dienerlab/2026_strain_course), a genome-scale metabolic model of an organism or community that the file does not name. It holds 24 reactions and 15 genes.

reaction | equation | compartment | EC | gene rule | PMID
rxn00165_c0: L-serine ammonia-lyase | L-Serine -> Pyruvate + NH3 | cytosol | 4.3.1.19 | CP017183_1_3745 or CP017183_1_4163 | -
rxn00003_c0: pyruvate:pyruvate acetaldehydetransferase (decarboxylating) | H+ + 2 Pyruvate -> CO2 + ALCTT | cytosol | 2.2.1.6 | (CP017183_1_1095 or CP017183_1_1407 or CP017183_1_34 or CP017183_1_4167 or CP017183_1_692) and CP017183_1_693 | -
rxn02185_c0: 2-Acetolactate pyruvate-lyase (carboxylating) | ALCTT + TPP <-> Pyruvate + 2-Hydroxyethyl-ThPP | cytosol | 2.2.1.6 | (CP017183_1_1095 or CP017183_1_1407 or CP017183_1_34 or CP017183_1_4167 or CP017183_1_692) and CP017183_1_693 | -
rxn00011_c0: pyruvate:thiamin diphosphate acetaldehydetransferase (decarboxylating) | H+ + Pyruvate + TPP -> CO2 + 2-Hydroxyethyl-ThPP | cytosol | 2.2.1.6 | (CP017183_1_1095 or CP017183_1_1407 or CP017183_1_34 or CP017183_1_4167 or CP017183_1_692) and CP017183_1_693 | -
rxn03194_c0: (S)-2-Aceto-2-hydroxybutanoate pyruvate-lyase (carboxylating) | 2-Hydroxyethyl-ThPP + 2-Oxobutyrate <-> TPP + 2-Aceto-2-hydroxybutanoate | cytosol | 2.2.1.6 | (CP017183_1_1095 or CP017183_1_1407 or CP017183_1_34 or CP017183_1_4167 or CP017183_1_692) and CP017183_1_693 | -
rxn15491_c0: (S)-2-Acetolactate pyruvate-lyase (carboxylating) | TPP + (2S)-2-hydroxy-2-methyl-3-oxobutanoate <-> Pyruvate + 2-Hydroxyethyl-ThPP | cytosol | 2.2.1.6 | (CP017183_1_1095 or CP017183_1_1407 or CP017183_1_34 or CP017183_1_4167 or CP017183_1_692) and CP017183_1_693 | -
rxn08043_c0: pyruvate:2-oxobutanoate acetaldehydetransferase (decarboxylating) | H+ + Pyruvate + 2-Oxobutyrate -> CO2 + 2-Aceto-2-hydroxybutanoate | cytosol | 2.2.1.6 | (CP017183_1_1095 or CP017183_1_1407 or CP017183_1_34 or CP017183_1_4167 or CP017183_1_692) and CP017183_1_693 | -
rxn03436_c0: (S)-2-Aceto-2-hydroxybutanoate:NADP+ oxidoreductase (isomerizing) | 2-Aceto-2-hydroxybutanoate <-> (R)-3-Hydroxy-3-methyl-2-oxopentanoate | cytosol | 1.1.1.86 | CP017183_1_4161 | -
rxn03435_c0: (R)-2,3-Dihydroxy-3-methylpentanoate:NADP+ oxidoreductase (isomerizing) | NADP + 2,3-Dihydroxy-3-methylvalerate <-> H+ + NADPH + (R)-3-Hydroxy-3-methyl-2-oxopentanoate | cytosol | 1.1.1.86 | CP017183_1_4161 | -
rxn08764_c0: ketol-acid reductoisomerase (2-Acetolactate) | H+ + NADPH + 2-Aceto-2-hydroxybutanoate <-> NADP + 2,3-Dihydroxy-3-methylvalerate | cytosol | 1.1.1.86 | CP017183_1_4161 | -
rxn03437_c0: (R)-2,3-Dihydroxy-3-methylpentanoate hydro-lyase | 2,3-Dihydroxy-3-methylvalerate -> H2O + 3MOP | cytosol | 4.2.1.9 | CP017183_1_2594 or CP017183_1_4164 or CP017183_1_487 | -
rxn01575_c0: L-Isoleucine:2-oxoglutarate aminotransferase | 2-Oxoglutarate + L-Isoleucine <-> L-Glutamate + 3MOP | cytosol | 2.6.1.6, 2.6.1.42 | CP017183_1_1460 or CP017183_1_300 or CP017183_1_4165 | -
rxn00806_c0: L-Leucine:2-oxoglutarate aminotransferase | 2-Oxoglutarate + L-Leucine <-> L-Glutamate + 4MOP | cytosol | 2.6.1.6, 2.6.1.42 | CP017183_1_1460 or CP017183_1_300 or CP017183_1_4165 | -
rxn00903_c0: L-Valine:2-oxoglutarate aminotransferase | 2-Oxoglutarate + L-Valine <-> L-Glutamate + 3-Methyl-2-oxobutanoate | cytosol | 2.6.1.6, 2.6.1.42 | CP017183_1_1460 or CP017183_1_300 or CP017183_1_4165 | -
rxn09889_c0: dihydroxy-acid dehydratase (2,3-dihydroxy-3-methylpentanoate) | 2,3-Dihydroxy-3-methylvalerate -> H2O + (R)-2-Oxo-3-methylpentanoate | cytosol | 4.2.1.9 | CP017183_1_2594 or CP017183_1_4164 or CP017183_1_487 | -
rxn15021_c0: pyruvate:pyruvate acetaldehydetransferase (decarboxylating) | H+ + 2 Pyruvate -> CO2 + (2S)-2-hydroxy-2-methyl-3-oxobutanoate | cytosol | 2.2.1.6 | (CP017183_1_1095 or CP017183_1_1407 or CP017183_1_34 or CP017183_1_4167 or CP017183_1_692) and CP017183_1_693 | -
rxn15466_c0: (R)-2,3-Dihydroxy-3-methylbutanoate:NADP+ oxidoreductase (isomerizing) | NADP + (2R)-2,3-dihydroxy-3-methylbutanoate <-> H+ + NADPH + (2S)-2-hydroxy-2-methyl-3-oxobutanoate | cytosol | 1.1.1.86 | CP017183_1_4161 | -
rxn15511_c0: (S)-2-Acetolactate methylmutase | (2S)-2-hydroxy-2-methyl-3-oxobutanoate <-> 2-Oxo-3-hydroxyisovalerate | cytosol | 1.1.1.86 | CP017183_1_4161 | -
rxn03068_c0: (R)-2,3-Dihydroxy-3-methylbutanoate:NADP+ oxidoreductase (isomerizing) | NADP + 2,3-Dihydroxy-isovalerate <-> H+ + NADPH + 2-Oxo-3-hydroxyisovalerate | cytosol | 1.1.1.86 | CP017183_1_4161 | -
rxn02186_c0: 2,3-Dihydroxy-3-methylbutanoate:NADP+ oxidoreductase (isomerizing) | H+ + ALCTT + NADPH -> NADP + 2,3-Dihydroxy-isovalerate | cytosol | 1.1.1.86 | CP017183_1_4161 | -
rxn00898_c0: 2,3-Dihydroxy-3-methylbutanoate hydro-lyase | 2,3-Dihydroxy-isovalerate -> H2O + 3-Methyl-2-oxobutanoate | cytosol | 4.2.1.9 | CP017183_1_2594 or CP017183_1_4164 or CP017183_1_487 | -
rxn00737_c0: L-threonine ammonia-lyase (2-oxobutanoate-forming) | L-Threonine -> NH3 + 2-Oxobutyrate | cytosol | 4.3.1.19 | CP017183_1_3745 or CP017183_1_4163 | -
rxn15467_c0: (R)-2,3-Dihydroxy-3-methylbutanoate hydro-lyase | (2R)-2,3-dihydroxy-3-methylbutanoate -> H2O + 3-Methyl-2-oxobutanoate | cytosol | 4.2.1.9 | CP017183_1_2594 or CP017183_1_4164 or CP017183_1_487 | -
rxn44493_c0: 2-iminopropanoate deaminase | H2O + 2-iminiopropanoate -> Pyruvate + NH3 | cytosol | 3.5.99.10 | - | -